De Novo Triacylglycerol Biosynthesis TG(18:4(6Z,9Z,12Z,15Z)/20:4(5Z,8Z,11Z,14Z)/24:1(15Z)) (SMP0076115, PW077131)

Organism: Bos taurus
Category: Metabolic

Description
A triglyceride (TG, triacylglycerol, TAG, or triacylglyceride) is an ester derived from glycerol and three fatty acids. Triglycerides are the main constituents of body fat in humans and other animals, as well as vegetable fat. They are also present in the blood to enable the bidirectional transference of adipose fat and blood glucose from the liver, and are a major component of human skin oils (Wikipedia). De novo biosynthesis of triglycerides is also known as the phosphatidic acid pathway, and it is mainly associated with the liver and adipose tissue. All membrane-localized enzymes are coloured dark green in the image. First, dihydroxyacetone phosphate (or glycerone phosphate) from glycolysis is used by the cytosolic enzyme glycerol-3-phosphate dehydrogenase [NAD(+)] to synthesize sn-glycerol 3-phosphate. Second, the mitochondrial outer membrane enzyme glycerol-3-phosphate acyltransferase esterifies an acyl-group to the sn-1 position of sn-glycerol 3-phosphate to form 1-acyl-sn-glycerol 3-phosphate (lysophosphatidic acid or LPA). The next three steps are localized to the endoplasmic reticulum membrane. The enzyme 1-acyl-sn-glycerol-3-phosphate acyltransferase converts LPA into phosphatidic acid (1,2-diacyl-sn-glycerol 3-phosphate) by esterifying an acyl-group to the sn-2 position of the glycerol backbone. Next, magnesium-dependent phosphatidate phosphatase catalyzes the conversion of phosphatidic acid into diacylglycerol. Last, the enzyme diacylglycerol O-acyltransferase synthesizes triacylglycerol from diacylglycerol and a fatty acyl-CoA.

Proteins
Glycerol-3-phosphate dehydrogenase [NAD(+)], cytoplasmic (GPD1, Q5EA88); Dihydroxyacetone phosphate acyltransferase (GNPAT, A4IF87); Lipin 1 (LPIN1, E1BPE8); Diacylglycerol O-acyltransferase 1 (DGAT1, Q8MK44); 1-acyl-sn-glycerol-3-phosphate acyltransferase alpha (AGPAT1, Q95JH2)

Metabolites
Arachidonyl-CoA; Coenzyme A; DG(18:4(6Z,9Z,12Z,15Z)/20:4(5Z,8Z,11Z,14Z)/0:0); Dihydroxyacetone phosphate; Glycerol 3-phosphate; Hydrogen Ion; LPA(18:4(6Z,9Z,12Z,15Z)/0:0); NAD; NADH; Nervonoyl-CoA; PA(18:4(6Z,9Z,12Z,15Z)/20:4(5Z,8Z,11Z,14Z)); Phosphate; Stearidonoyl-CoA; TG(18:4(6Z,9Z,12Z,15Z)/20:4(5Z,8Z,11Z,14Z)/24:1(15Z)); Water

Reactions
1. NADH + Dihydroxyacetone phosphate + Hydrogen Ion => NAD + Glycerol 3-phosphate; catalysed by Glycerol-3-phosphate dehydrogenase [NAD(+)], cytoplasmic (GPD1)
2. Glycerol 3-phosphate + Stearidonoyl-CoA => Coenzyme A + LPA(18:4(6Z,9Z,12Z,15Z)/0:0); catalysed by Dihydroxyacetone phosphate acyltransferase (GNPAT)
3. Transport: LPA(18:4(6Z,9Z,12Z,15Z)/0:0) [Mitochondrial Outer Membrane] => LPA(18:4(6Z,9Z,12Z,15Z)/0:0) [Endoplasmic Reticulum Membrane]
4. Arachidonyl-CoA + LPA(18:4(6Z,9Z,12Z,15Z)/0:0) => Coenzyme A + PA(18:4(6Z,9Z,12Z,15Z)/20:4(5Z,8Z,11Z,14Z)); catalysed by 1-acyl-sn-glycerol-3-phosphate acyltransferase alpha (AGPAT1)
5. Water + PA(18:4(6Z,9Z,12Z,15Z)/20:4(5Z,8Z,11Z,14Z)) => DG(18:4(6Z,9Z,12Z,15Z)/20:4(5Z,8Z,11Z,14Z)/0:0) + Phosphate; catalysed by Lipin 1 (LPIN1)
6. Nervonoyl-CoA + DG(18:4(6Z,9Z,12Z,15Z)/20:4(5Z,8Z,11Z,14Z)/0:0) => Coenzyme A + TG(18:4(6Z,9Z,12Z,15Z)/20:4(5Z,8Z,11Z,14Z)/24:1(15Z)); catalysed by Diacylglycerol O-acyltransferase 1 (DGAT1)

Linked pathways
Glycolysis via Dihydroxyacetone phosphate